AGORA2 Peptoniphilus harei ERR2221371: Glycolysis/gluconeogenesis
Organism: Peptoniphilus harei ERR2221371
14 reactions and 13 genes.
Reactions are grouped by the subsystem they have in other AGORA2 strains.

- D-Glycerate 2-phosphate <=> H2O + Phosphoenolpyruvate in the cytoplasm. Enolase (EC 4.2.1.11), encoded by ERR2221371.contigs.RAST.CDS.669.
- ADP + H+ + Phosphoenolpyruvate => ATP + Pyruvate in the cytoplasm. Pyruvate Kinase (EC 2.7.1.40), encoded by ERR2221371.contigs.RAST.CDS.929.
- L-lactate + NAD+ <=> H+ + NADH + Pyruvate in the cytoplasm. L-Lactate Dehydrogenase (EC 1.1.1.27), encoded by ERR2221371.contigs.RAST.CDS.858.
- ATP + H2O + Pyruvate => AMP + 2 H+ + Phosphoenolpyruvate + phosphate in the cytoplasm. phosphoenolpyruvate synthase (EC 2.7.9.2), encoded by ERR2221371.contigs.RAST.CDS.229 or ERR2221371.contigs.RAST.CDS.1954.
- ATP + D-Fructose 1-phosphate => ADP + D-Fructose 1,6-bisphosphate + H+ in the cytoplasm. fructose-1-phosphate kinase (EC 2.7.1.56), encoded by ERR2221371.contigs.RAST.CDS.1960 and ERR2221371.contigs.RAST.CDS.1960.
- D-Fructose 1,6-bisphosphate <=> Dihydroxyacetone phosphate + Glyceraldehyde 3-phosphate in the cytoplasm. Fructose-Bisphosphate Aldolase (EC 4.1.2.13), encoded by ERR2221371.contigs.RAST.CDS.1327.
- Dihydroxyacetone phosphate <=> Glyceraldehyde 3-phosphate in the cytoplasm. Triose-Phosphate Isomerase (EC 5.3.1.1), encoded by ERR2221371.contigs.RAST.CDS.671.
- Glyceraldehyde 3-phosphate + NAD+ + phosphate <=> 3-Phospho-D-glyceroyl phosphate + H+ + NADH in the cytoplasm. Glyceraldehyde-3-Phosphate Dehydrogenase (EC 1.2.1.12, 1.2.1.59), encoded by ERR2221371.contigs.RAST.CDS.1787.
- 3-Phospho-D-glycerate + ATP <=> 3-Phospho-D-glyceroyl phosphate + ADP in the cytoplasm. Phosphoglycerate Kinase (EC 2.7.2.3), encoded by ERR2221371.contigs.RAST.CDS.672.
- D-Fructose 1,6-bisphosphate + H2O => D-Fructose 6-phosphate + phosphate in the cytoplasm. Fructose-Bisphosphatase (EC 3.1.3.11), encoded by ERR2221371.contigs.RAST.CDS.1883.
- ATP + D-Fructose 6-phosphate => ADP + D-Fructose 1,6-bisphosphate + H+ in the cytoplasm. Phosphofructokinase (EC 2.7.1.11), encoded by ERR2221371.contigs.RAST.CDS.928.
- ATP + D-Tagatose 6-phosphate => ADP + H+ + D-Tagatose 1,6-biphosphate in the cytoplasm. Phosphofructokinase (EC 2.7.1.11), encoded by (ERR2221371.contigs.RAST.CDS.1960 and ERR2221371.contigs.RAST.CDS.1960) or ERR2221371.contigs.RAST.CDS.928.
- D-Glycerate 2-phosphate <=> 3-Phospho-D-glycerate in the cytoplasm. Phosphoglycerate Mutase (EC 5.4.2.1, 5.4.2.11, 5.4.2.12), encoded by ERR2221371.contigs.RAST.CDS.670.
- D-Glucose 1-phosphate <=> D-Glucose 6-phosphate in the cytoplasm. Phosphoglucomutase (EC 5.4.2.2, 5.4.2.5, 5.4.2.8), no gene assigned.

Genes: ERR2221371.contigs.RAST.CDS.669, ERR2221371.contigs.RAST.CDS.1327, ERR2221371.contigs.RAST.CDS.1883, ERR2221371.contigs.RAST.CDS.1960, ERR2221371.contigs.RAST.CDS.1787, ERR2221371.contigs.RAST.CDS.858, ERR2221371.contigs.RAST.CDS.928, ERR2221371.contigs.RAST.CDS.672, ERR2221371.contigs.RAST.CDS.670, ERR2221371.contigs.RAST.CDS.229, ERR2221371.contigs.RAST.CDS.1954, ERR2221371.contigs.RAST.CDS.929, ERR2221371.contigs.RAST.CDS.671